Fatty Acid Degradation in Longicatena caecimuris
Subsystem of 1796635.16 (emmamglass/ProbioticsAndWomensHealth), a genome-scale metabolic model of Longicatena caecimuris. It holds 7 reactions and 9 genes.
The model file names no subsystems; reactions are grouped by the subsystem or pathway that their identifiers have in BiGG, VMH, KEGG or MetaCyc, so a group may be only a fragment of its pathway.
The model names genes by KEGG entries, such as erb:A4V01_14700. These are probably homologs, not this organism's own genes.

1. Butanoyl-CoA:oxygen 2-oxidoreductase (rxn31412_c), EC 1.3.3.6, 1.3.8.1, 1.3.99.-
   Butyryl-CoA + FAD ⇌ Crotonyl-CoA + FADH2  (cytosol)
   Genes: erb:A4V01_14700 or fnu:FN1424 or ctc:CTC_01387 or psyt:DSAG12_01122

2. Probable Enoyl-Coa Hydratase/Isomerase (rxn34630_c), EC 4.2.1.-, 4.2.1.17, 4.2.1.55
   H2O + Crotonyl-CoA ⇌ (S)-3-Hydroxybutyryl-CoA  (cytosol)
   Genes: aarg:Aargi30884_03120 or dex:HWD60_13890 or pir:VN12_13235

3. Aldehyde:NAD+ oxidoreductase (rxn15053_c), EC 1.2.1.3, 1.2.1.5
   RCHO + H2O + NAD ⇌ Fatty acid + NADH + 2 H+  (cytosol)
   Genes: erb:A4V01_08695

4. Acetyl-Coa C-Acyltransferase, Putative / 3-Ketoacyl-Coa Thiolase, Putative (rxn31210_c), EC 2.3.1.9
   2 Acetyl-CoA ⇌ Acetoacetyl-CoA + CoA  (cytosol)
   Genes: ciu:G4D55_11865

5. Lauroyl-CoA:(acceptor) 2,3-oxidoreductase (rxn31441_c), EC 1.3.3.6, 1.3.99.-, 1.3.99.13
   FADH2 + (2E)-Dodecenoyl-CoA → Lauroyl-CoA + FAD  (cytosol)
   Genes: psyt:DSAG12_01122

6. Octanoyl-CoA:oxygen 2-oxidoreductase (rxn31439_c), EC 1.3.3.6, 1.3.99.-, 1.3.99.13
   FADH2 + (2E)-Octenoyl-CoA → Octanoyl-CoA + FAD  (cytosol)
   Genes: psyt:DSAG12_01122

7. Decanoyl-CoA:(acceptor) 2,3-oxidoreductase (rxn31451_c), EC 1.3.3.6, 1.3.99.-, 1.3.99.13
   FADH2 + (2E)-Decenoyl-CoA → Decanoyl-CoA + FAD  (cytosol)
   Genes: psyt:DSAG12_01122